2702.152 (emmamglass/Gardnerella_Pangenome), a genome-scale metabolic model of Gardnerella vaginalis: subsystems with one or two reactions
The model file names no subsystems; reactions are grouped by the subsystem or pathway that their identifiers have in BiGG, VMH, KEGG or MetaCyc, so a group may be only a fragment of its pathway.
The model names genes by KEGG entries, such as gvg:HMPREF0421_20944. These are probably homologs, not this organism's own genes.

1. Udp-N-Acetyl-D-Glucosamine:Undecaprenyl-Phosphate N-Acetyl-D-Glucosamine Phosphotransferase, EC 2.7.8.33
   UDP-N-acetylglucosamine + Undecaprenylphosphate <=> UMP + Undecaprenyl diphospho N-acetyl-glucosamine  (cytosol)
   Genes: gvg:HMPREF0421_20944
Subsystem: enterobacterial common antigen biosynthesis

1. 3-Ketolactose Hydrolase, EC 3.2.1.23
   3-Ketolactose + H2O <=> beta-D-Glucose + 3-Keto-beta-D-galactose  (cytosol)
   Genes: alus:STSP2_02529 or bbp:BBPR_0482 or tit:Thit_0052 or lrs:PX52LOC_03356 or gvh:HMPREF9231_1385
Subsystem: lactose degradation II

1. ALAR, EC 5.1.1.1
   L-Alanine <=> D-Alanine  (cytosol)
   Genes: rrs:RoseRS_2559 or coa:DR71_1499 or gvg:HMPREF0421_20911 or ain:Acin_1813
2. ALAALAr, EC 6.3.2.4
   ATP + 2 D-Alanine => Ala-Ala + ADP + Phosphate + H+  (cytosol)
   Genes: gvh:HMPREF9231_1243
Subsystem: D-Alanine metabolism

1. Adenylyl-Molybdopterin:Molybdate Molybdate Transferase (Amp-Forming), EC 2.10.1.1
   Molybdate + 5'-O-{[({[(5aR,8R,9aR)-2-amino-4-oxo-6-sulfanyl-7-sulfido-3,5,5a,8,9a,10-hexahydro-4H-pyrano[3,2-g]pteridin-8-yl]methoxy}phosphinato)oxy]phosphinato}adenosine + H+ <=> Mo-molybdopterin + H2O + AMP  (cytosol)
   Genes: lxl:KDY119_02433 or aai:AARI_04680 or iva:Isova_2221
Subsystem: molybdenum cofactor biosynthesis

1. Biotin:CoA ligase (AMP-forming), EC 6.2.1.11, 6.3.4.10, 6.3.4.11
   BIOT + ATP => Biotinyl-5-AMP + PPi  (cytosol)
   Genes: dga:DEGR_01000 or gvh:HMPREF9231_1192
2. Biotinyl-5'-AMP:apo-[carboxylase] ligase (AMP-forming), EC 6.3.4.10, 6.3.4.11, 6.3.4.15
   Apo-[carboxylase] + Biotinyl-5-AMP <=> Holo-[carboxylase] + AMP + 2 H+  (cytosol)
   Genes: dga:DEGR_01000 or gvh:HMPREF9231_1192
Subsystem: Biotin metabolism

1. carbon-monoxide,water:ferredoxin oxidoreductase, EC 1.2.7.4
   Reducedferredoxin + CO2 + 3 H+ <=> CO + Oxidizedferredoxin + H2O  (cytosol)
   Genes: cthm:CFE_0172
2. Fructose-Bisphosphate Aldolase, Putative, EC 4.1.2.13
   Glycerone-phosphate + Glyceraldehyde3-phosphate <=> D-fructose-1,6-bisphosphate  (cytosol)
   Genes: gvg:HMPREF0421_20056
Subsystem: Methane metabolism

1. rxn07824, EC 1.12.99.6, 1.2.7.1, 1.2.99.2
   2,4-Diamino-6-nitrotoluene <=> 2,4-Diamino-6-hydroxylaminotoluene  (cytosol)
   Genes: cthm:CFE_0172
Subsystem: Nitrotoluene degradation

1. Chloroacetic acid halidohydrolase, EC 3.8.1.2, 3.8.1.3
   Chloroacetic acid + H2O <=> Cl- + H+ + Glycolate  (cytosol)
   Genes: gvg:HMPREF0421_20683
Subsystem: Chlorocyclohexane and chlorobenzene degradation

1. Cytosol Aminopeptidase, EC 3.4.11.1, 3.4.11.2, 3.4.11.23
   R-S-Cysteinylglycine + H2O <=> R-S-Alanine + Glycine  (cytosol)
   Genes: gvg:HMPREF0421_21190
2. L-cysteinylglycine dipeptidase, EC 3.4.11.1, 3.4.11.2, 3.4.11.23
   Cys-Gly + H2O <=> Glycine + L-Cysteine  (cytosol)
   Genes: gvg:HMPREF0421_21190
Subsystem: Glutathione metabolism

1. Carbonic acid hydro-lyase, EC 4.2.1.1
   H+ + H2CO3 <=> H2O + CO2  (cytosol)
   Genes: cyj:Cyan7822_5776 or gvh:HMPREF9231_0030
Subsystem: cyanate degradation

1. D-Ribose Pyranase, EC 5.-.-.-, 5.4.99.-, 5.4.99.62
   Ribose <=> beta-D-Ribofuranose  (cytosol)
   Genes: gvg:HMPREF0421_20201
Subsystem: ribose phosphorylation

1. delta2-isopentenyl-diphosphate:tRNA isopentenyltransferase, EC 2.5.1.75
   tRNA + DMAPP <=> tRNA containing 6-isopentenyladenosine + PPi  (cytosol)
   Genes: gvh:HMPREF9231_0969
Subsystem: Zeatin biosynthesis

1. 5-Amino-2-oxopentanoate:2-oxoglutarate aminotransferase, EC 2.6.1.9
   imidazole acetol-phosphate + L-Glutamate <=> L-histidinol-phosphate + 2-Oxoglutarate  (cytosol)
   Genes: gvh:HMPREF9231_0222
Subsystem: Histidine metabolism

1. Acetyl-Coa C-Acyltransferase, Putative / 3-Ketoacyl-Coa Thiolase, Putative, EC 2.3.1.9
   2 Acetyl-CoA <=> Acetoacetyl-CoA + CoA  (cytosol)
   Genes: gvg:HMPREF0421_21107
2. primary_alcohol:NAD+ oxidoreductase, EC 1.1.1.1, 1.1.1.71
   1-Alcohol + NAD <=> RCHO + NADH + H+  (cytosol)
   Genes: gvg:HMPREF0421_21285 or gvg:HMPREF0421_20841
Subsystem: Fatty Acid Degradation

1. 1-deoxy-1-imino-D-erythrose 4-phosphate synthase, EC 2.2.1.1
   Aminofructose 6-phosphate + ribose-5-phosphate <=> Iminoerythrose 4-phosphate + Sedoheptulose7-phosphate  (cytosol)
   Genes: gvh:HMPREF9231_0780 or apv:Apar_0129
Subsystem: Biosynthesis of ansamycins

1. (2S)-2-Amino-4-Deoxychorismate:L-Glutamate Aminotransferase, EC 2.6.1.86
   L-Glutamine + Chorismate <=> 2-amino-2-deoxyisochorismic acid + L-Glutamate  (cytosol)
   Genes: mste:MSTE_00260
Subsystem: phenazine-1-carboxylate biosynthesis

1. rxn07486, EC 2.7.1.69
   L-Ascorbate + Protein N-pros-phosphohistidine <=> L-Ascorbate 6-phosphate + Protein histidine  (cytosol)
   Genes: gvh:HMPREF9231_0676
Subsystem: Ascorbate and aldarate metabolism

1. cis-3-Chloro-2-propene-1-ol:NAD+ oxidoreductase, EC 1.1.1.1
   cis-3-Chloro-2-propene-1-ol + NAD <=> cis-3-Chloroallyl aldehyde + NADH + H+  (cytosol)
   Genes: gvg:HMPREF0421_21285 or gvg:HMPREF0421_20841
2. Reduced Ferredoxin:Acetylene Oxidoreductase (Atp-Hydrolysing), EC 1.18.6.1
   Ethyne + H2O + ATP + H+ + Reducedferredoxin <=> Ethylene + ADP + Phosphate + Oxidizedferredoxin  (cytosol)
   Genes: cyp:PCC8801_1785
Subsystem: Chloroalkane and chloroalkene degradation

1. Alcohol:Nad+ Oxidoreductase, EC 1.1.1.1
   (2-Naphthyl)methanol + NAD <=> 2-Naphthaldehyde + NADH + H+  (cytosol)
   Genes: gvg:HMPREF0421_21285 or gvg:HMPREF0421_20841
2. 1-Hydroxymethylnaphthalene:Nad+ Oxidoreductase, EC 1.1.1.1
   1-Naphthalenemethanol + NAD <=> 1-Naphthaldehyde + NADH + H+  (cytosol)
   Genes: gvg:HMPREF0421_21285 or gvg:HMPREF0421_20841
Subsystem: Naphthalene degradation

1. butanal dehydrogenase, EC 1.2.1.10, 1.2.1.57, 1.2.1.87
   Butanal + NAD + CoA <=> NADH + H+ + Butyryl-CoA  (cytosol)
   Genes: gvg:HMPREF0421_21285
2. 4-Hydroxybutanoate:NAD+ oxidoreductase, EC 1.1.1.61, 1.2.1.16
   4-Oxobutanoate + NADH + H+ <=> 4-Hydroxybutanoate + NAD  (cytosol)
   Genes: gva:HMPREF0424_0561
Subsystem: Butanoate metabolism

1. Acetyl-Coa:Phosphate Acetyltransferase, EC 2.3.1.8
   Phosphate + Acetyl-CoA <=> CoA + Acetylphosphate  (cytosol)
   Genes: gvg:HMPREF0421_20575
2. Acetate Kinase (Ec:2.7.2.1), EC 2.7.2.15
   ATP + Acetate <=> ADP + Acetylphosphate  (cytosol)
   Genes: gvg:HMPREF0421_20574
Subsystem: Taurine and hypotaurine metabolism

1. 4-amino-5-aminomethyl-2-methylpyrimidine aminohydrolase, EC 3.5.99.2
   NH3 + Toxopyrimidine => (4-amino-2-methylpyrimidin-5-yl)methanaminium + H2O + H+  (cytosol)
   Genes: gvh:HMPREF9231_0569
Subsystem: base-degraded thiamine salvage

1. alkanesulfonate, reduced-FMN:oxygen oxidoreductase, EC 1.14.14.5
   Alkanesulfonate + FMNH2 + O2 <=> Sulfite + H2O + FMN + RCHO  (cytosol)
   Genes: pam:PANA_1376
Subsystem: Sulfur metabolism

1. epsilon-Caprolactone lactonohydrolase, EC 3.1.1.-, 3.1.1.17
   2-Oxepanone + H2O => 6-Hydroxyhexanoate + H+  (cytosol)
   Genes: lmoi:VV02_08280
Subsystem: Caprolactam degradation

1. Complex_II, EC 1.3.5.1
   Q + Succinate <=> Fumarate + QH2  (cytosol)
   Genes: gvh:HMPREF9231_0611 or gvg:HMPREF0421_20564
2. Fumarate Hydratase, EC 4.2.1.2
   L-Malate <=> H2O + Fumarate  (cytosol)
   Genes: ccv:CCV52592_0433
Subsystem: Citrate cycle (TCA cycle)

1. Acrylamidase, EC 3.5.1.4
   Acrylamide + H2O => Acrylate + NH3  (cytosol)
   Genes: lagg:B0E33_10030 or vei:Veis_0353
Subsystem: Styrene degradation

1. Estrone 3-sulfate sulfohydrolase, EC 3.1.6.1, 3.1.6.2
   Estrone 3-sulfate + H2O => Estrone + Sulfate + H+  (cytosol)
   Genes: vir:X953_15095
Subsystem: Steroid hormone biosynthesis

1. (R)-Prunasin beta-D-glucohydrolase, EC 3.2.1.118
   H2O + (R)-Prunasin <=> Mandelonitrile + ALPHA-D-GLUCOSE  (cytosol)
   Genes: noa:BKM31_32915
2. amygdalin beta-glucosidase, EC 3.2.1.117
   (R)-Prunasin + ALPHA-D-GLUCOSE <=> (R)-Amygdalin + H2O  (cytosol)
   Genes: noa:BKM31_32915
Subsystem: Cyanoamino acid metabolism

1. Beta-D-Glucosyl-2-Coumarinate Glucohydrolase, EC 3.2.1.21
   beta-D-Glucosyl-2-coumarinate + H2O <=> 2-Coumarinate + beta-D-Glucose  (cytosol)
   Genes: noa:BKM31_32915
Subsystem: Phenylpropanoid biosynthesis

1. N-Acetyl-D-galactosaminyl-(N-acetylneuraminyl)-D-galactosyl-D- glucosylceramide N-acetylhexosaminohydrolase, EC 3.2.1.52
   GM2 + H2O <=> N-Acetyl-beta-D-galactosamine + GM3  (cytosol)
   Genes: acel:acsn021_26320 or air:NCTC12972_01135 or vig:BKP57_05100 or gdj:Gdia_1396
Subsystem: Glycosphingolipid biosynthesis - ganglio series

1. S-Methyl-5'-Thioadenosine Amidohydrolase, EC 3.5.4.31
   H2O + H+ + 5-Methylthioadenosine <=> 5'-Deoxy-5'-methylthioinosine + NH3  (cytosol)
   Genes: ddl:Desdi_2652
Subsystem: S-methyl-5'-thioadenosine degradation III

1. O3-Acetyl-L-serine acetate-lyase (adding hydrogen sulfide), EC 2.5.1.47
   O-Acetyl-L-serine + Selenide <=> Acetate + Selenocysteine  (cytosol)
   Genes: pfla:Pflav_073950 or gvh:HMPREF9231_0553
Subsystem: superpathway of seleno-compound metabolism

1. FMN reductase, EC 1.5.1.-, 1.5.1.29, 1.5.1.38
   NADPH + FMN + H+ <=> NADP + FMNH2  (cytosol)
   Genes: gvg:HMPREF0421_20229
Subsystem: Butirosin and neomycin biosynthesis

1. Hydroxymethylglutaryl Coa Synthase, Mitochondrial, EC 2.3.3.10, 4.1.3.5
   H2O + Acetyl-CoA + Acetoacetyl-CoA => CoA + H+ + HMG-CoA  (cytosol)
   Genes: gvg:HMPREF0421_21109
Subsystem: Synthesis and degradation of ketone bodies

1. Retinol Dehydrogenase, EC 1.1.1.1, 1.1.1.105
   Retinol + NAD <=> Retinal + NADH + H+  (cytosol)
   Genes: gvg:HMPREF0421_20841
Subsystem: Retinol metabolism

1. Acyl-Coa:Malonyl-Coa C-Acyltransferase (Decarboxylating, Oxoacyl- And Enoyl-Reducing, Thioester-Hydrolysing), EC 2.3.1.161
   11 NADPH + S-Adenosyl-L-methionine + Acetyl-CoA + 18 H+ + 8 Malonyl-CoA => Dihydromonacolin L + 6 H2O + 11 NADP + 9 CoA + 8 CO2 + S-Adenosyl-homocysteine  (cytosol)
Subsystem: lovastatin biosynthesis

1. SULFITE-REDUCTASE-FERREDOXIN-RXN, EC 1.8.7.1
   6 Oxidized-ferredoxins + 3 H2O + H2S <=> 6 Reduced-ferredoxins + 6 H+ + Sulfite  (cytosol)
Subsystem: assimilatory sulfate reduction II

1. rxn46162_c, EC 2.6.1.99
   Pyruvate + L-Tryptophan => L-Alanine  (cytosol)
Subsystem: indolmycin biosynthesis

1. rxn45238_c
   L-Cysteine <=> (2R)-2-azaniumyl-4-{[(2R)-2-azaniumyl-2-carboxylatoethyl]sulfanyl}butanoate + H2S  (cytosol)
Subsystem: hydrogen sulfide biosynthesis II (mammalian)

1. rxn47399_c, EC 2.6.1.85
   L-Glutamate => L-Glutamine + Chorismate  (cytosol)
Subsystem: superpathway of chorismate metabolism

1. (S)-2,3-Epoxysqualene mutase (cyclizing, cycloartenol-forming), EC 5.4.99.8
   Squalene 2,3-oxide <=> Cycloartenol  (cytosol)
Subsystem: Steroid biosynthesis

1. type III pantothenate kinase, EC 2.7.1.33
   ADP + H+ => ATP + PAN  (cytosol)
Subsystem: superpathway of coenzyme A biosynthesis III (mammals)

1. rxn46381_c
   ATP + L-Leucine + Indoleacetate => PPi + AMP + H+  (cytosol)
Subsystem: superpathway of indole-3-acetate conjugate biosynthesis

1. yersiniabactin synthase
   (salicyl)adenylate + NADPH + 3 S-Adenosyl-L-methionine + 8 H+ + Malonyl-CoA + 3 L-Cysteine => Yersiniabactin + 8 H2O + NADP + CoA + AMP + 3 S-Adenosyl-homocysteine  (cytosol)
2. rxn44229_c
   6 NADPH + 3 S-Adenosyl-L-methionine + 3 H+ + Malonyl-CoA + 3 L-Cysteine + (salicyl)adenylate <=> 8 H2O + 6 NADP + CoA + AMP + Yersiniabactin  (cytosol)
Subsystem: yersiniabactin biosynthesis

1. glycerol-3-phosphate acyltransferase (C18:0)
   Glycerol-3-phosphate + Stearoyl-[acyl-carrier protein] <=> ACP + 1-octadecanoyl-sn-glycerol 3-phosphate  (cytosol)
Subsystem: oleate biosynthesis III (cyanobacteria)

1. bifurcating [FeFe] hydrogenase, EC 1.12.1.4
   NAD + 2 H2 + 2 Oxidized-ferredoxins <=> NADH + 3 H+ + 2 Reduced-ferredoxins  (cytosol)
Subsystem: hydrogen production I

1. NITROGENASE-RXN, EC 1.18.6.1
   16 H2O + 16 ATP + N2 + 8 Reduced-ferredoxins <=> 16 ADP + 16 Phosphate + 2 NH3 + 6 H+ + H2 + 8 Oxidized-ferredoxins  (cytosol)
Subsystem: nitrogen fixation I (ferredoxin)

1. rxn45744_c
   16 Oxidized-ferredoxins + (2S)-2,3-bis{[(3R,7R,11R)-3,7,11,15-tetramethylhexadecyl]oxy}propyl phosphate <=> 16 H+ + 2,3-Bis-O-(geranylgeranyl)glycerol 1-phosphate + 16 Reduced-ferredoxins  (cytosol)
Subsystem: archaetidylserine and archaetidylethanolamine biosynthesis